KBase model GCF_000012145.1: Pyrimidine metabolism
Organism: Rickettsia felis Marseille-URRWFXCal2
25 reactions and 18 genes.
The model file names no subsystems; reactions are grouped by the subsystem or pathway that their identifiers have in BiGG, VMH, KEGG or MetaCyc, so a group may be only a fragment of its pathway.

reaction | equation | compartment | EC | gene rule | PMID
ATP:CMP phosphotransferase | ATP + CMP + H+ <-> ADP + CDP | cytosol | 2.7.4.14, 2.7.4.25 | RF_RS04125 | -
2'-Deoxycytidine diphosphate:oxidized-thioredoxin 2'-oxidoreductase | CDP + trdrd -> H2O + dCDP + trdox | cytosol | 1.17.4.1 | RF_RS03805 or RF_RS03800 | -
ATP:dCDP phosphotransferase | ATP + dCDP <-> ADP + dCTP | cytosol | 2.7.4.6 | RF_RS00655 | -
dCTP aminohydrolase | H2O + H+ + dCTP -> NH3 + dUTP | cytosol | 3.5.4.13 | RF_RS00290 | -
ATP:dUDP phosphotransferase | ATP + dUDP <-> ADP + dUTP | cytosol | 2.7.4.6 | RF_RS00655 | -
dUTP nucleotidohydrolase | H2O + dUTP -> PPi + 2 H+ + dUMP | cytosol | 3.6.1.19, 3.6.1.23 | RF_RS03320 | -
5,10-methylenetetrahydrofolate,NADPH:dUMP C-methyltransferase | 5-10-Methylenetetrahydrofolate + dUMP + FADH2 -> FAD + H+ + Tetrahydrofolate + dTMP | cytosol | 2.1.1.148 | - | -
ATP:dTMP phosphotransferase | ATP + H+ + dTMP <-> ADP + dTDP | cytosol | 2.7.4.12, 2.7.4.13, 2.7.4.9 | RF_RS07815 and RF_RS01270 and RF_RS07480 | -
ATP:dTDP phosphotransferase | ATP + dTDP <-> ADP + TTP | cytosol | 2.7.4.6 | RF_RS00655 | -
ATP:dCMP phosphotransferase | ATP + H+ + dCMP <-> ADP + dCDP | cytosol | 2.7.4.14, 2.7.4.25 | RF_RS04125 | -
NADPH:oxidized-thioredoxin oxidoreductase | NADPH + H+ + trdox <-> NADP + trdrd | cytosol | 1.6.4.5, 1.8.1.9 | RF_RS03645 and RF_RS03745 | -
2'-Deoxyuridine 5'-diphosphate:oxidized-thioredoxin 2'-oxidoreductase | UDP + trdrd -> H2O + dUDP + trdox | cytosol | 1.17.4.1 | RF_RS03805 or RF_RS03800 | -
ATP:CDP phosphotransferase | ATP + CDP <-> ADP + CTP | cytosol | 2.7.4.6 | RF_RS00655 | -
UTP:ammonia ligase(ADP-forming) | ATP + NH3 + UTP <-> ADP + Phosphate + CTP + 2 H+ | cytosol | 6.3.4.2 | RF_RS03185 | -
CTP aminohydrolase | H2O + CTP + H+ -> NH3 + UTP | cytosol | 3.5.4.13 | RF_RS00290 | -
UTP:L-glutamine amido-ligase (ADP-forming) | H2O + ATP + L-Glutamine + UTP -> ADP + Phosphate + L-Glutamate + CTP + 2 H+ | cytosol | 6.3.4.2 | RF_RS03185 | -
ATP:UDP phosphotransferase | ATP + UDP <-> ADP + UTP | cytosol | 2.7.4.6 | RF_RS00655 | -
ITP:cytidine 5'-phosphotransferase | ITP + Cytidine <-> CMP + H+ + IDP | cytosol | 2.7.1.48 | RF_RS04125 | -
uracil hydro-lyase (adding D-ribose 5-phosphate;pseudouridine-5'-phosphate-forming) | Uracil + ribose-5-phosphate -> H2O + Pseudouridine 5'-phosphate | cytosol | 3.2.-.-, 4.2.1.70 | (RF_RS03870 and RF_RS07170) or (RF_RS07085 and RF_RS05475 and RF_RS04635) | -
P1,P4-bis(5'-uridyl)-tetraphosphate uridylohydrolase | H2O + UppppU -> UTP + H+ + UMP | cytosol | 3.6.1.17 | RF_RS02755 | -
ATP:UMP phosphotransferase | ATP + H+ + UMP -> ADP + UDP | cytosol | 2.7.4.14, 2.7.4.22, 2.7.4.4 | - | -
(S)-Dihydroorotate amidohydrolase | H+ + N-Carbamoyl-L-aspartate -> H2O + S-Dihydroorotate | cytosol | 3.5.2.3 | - | -
(S)-dihydroorotate:fumarate oxidoreductase | O2 + S-Dihydroorotate -> H2O2 + Orotate | cytosol | 1.3.3.1, 1.3.98.1 | - | -
Orotidine-5'-phosphate:diphosphate phospho-alpha-D-ribosyl-transferase | PRPP + Orotate -> PPi + H+ + Orotidylic acid | cytosol | 2.4.2.10 | - | -
orotidine-5'-phosphate carboxy-lyase (UMP-forming) | H+ + Orotidylic acid -> CO2 + UMP | cytosol | 4.1.1.23 | - | -